One subsystem of Path2Models BMID000000140715, a genome-scale metabolic model of Mobiluncus curtisii (strain ATCC 43063 / DSM 2711 / V125): 18 reactions and 47 genes.
The model assigns no subsystems; reactions are grouped by the KEGG pathway of their KEGG reaction, so a group may be only a fragment of its pathway. Arrows are two-way because the pipeline did not curate directions.

1. D-fructose-1,6-bisphosphate D-glyceraldehyde-3-phosphate-lyase (glycerone-phosphate-forming), EC 4.1.2.13
   D-fructofuranose 1,6-bisphosphate(4-) <=> D-glyceraldehyde 3-phosphate + glycerone phosphate  (intracellular)
   Genes: fbaA [HMPREF0573_10534] or HMPREF0573_RS04745 [HMPREF0573_10963] or MetaCyc_GH17_556_MONOMER or MetaCyc_GH17_998_MONOMER

2. ATP:glycerone phosphotransferase, EC 2.7.1.29
   H(+) + ADP + glycerone phosphate <=> ATP + glycerone  (intracellular)
   Genes: dhaL [HMPREF0573_10183] or MetaCyc_GH17_190_MONOMER

3. ATP:D-fructose-6-phosphate 1-phosphotransferase, EC 2.7.1.11
   H(+) + D-fructofuranose 1,6-bisphosphate(4-) + ADP <=> ATP + beta-D-fructofuranose 6-phosphate(2-)  (intracellular)
   Genes: HMPREF0573_RS01315 [HMPREF0573_10271] or MetaCyc_GH17_280_MONOMER or MetaCyc_GH17_999_MONOMER

4. D-Fructose-1,6-bisphosphate 1-phosphohydrolase, EC 3.1.3.11
   H2O + D-fructofuranose 1,6-bisphosphate(4-) <=> beta-D-fructofuranose 6-phosphate(2-) + phosphate  (intracellular)
   Genes: HMPREF0573_RS01315 [HMPREF0573_10271] or MetaCyc_GH17_651_MONOMER

5. (S)-malate:NAD+ oxidoreductase, EC 1.1.1.299, 1.1.1.37, 1.1.1.38
   H(+) + NADH(2-) + oxaloacetate <=> NAD(+) + (S)-malate  (intracellular)
   Genes: HMPREF0573_RS01305 [HMPREF0573_10269] or MetaCyc_GH17_278_MONOMER

6. 3-Phospho-D-glycerate:NAD+ 2-oxidoreductase, EC 1.1.1.95
   H(+) + NADH(2-) + 3-phospho-hydroxypyruvate <=> 3-phospho-D-glycerate + NAD(+)  (intracellular)
   Genes: HMPREF0573_RS03145 [HMPREF0573_10634] or serA [HMPREF0573_11568] or MetaCyc_GH17_661_MONOMER or MetaCyc_GH17_1617_MONOMER

7. 2-Phospho-D-glycerate 2,3-phosphomutase, EC 5.4.2.1, 5.4.2.4
   3-phospho-D-glycerate <=> 2-phospho-D-glycerate  (intracellular)
   Genes: HMPREF0573_RS04040 [HMPREF0573_10820] or HMPREF0573_RS06610 [HMPREF0573_11354] or HMPREF0573_RS07810 [HMPREF0573_11598] or MetaCyc_GH17_576_MONOMER or MetaCyc_GH17_852_MONOMER or MetaCyc_GH17_1398_MONOMER or MetaCyc_GH17_1647_MONOMER

8. 2-phospho-D-glycerate hydro-lyase (phosphoenolpyruvate-forming), EC 4.2.1.11
   H2O + phosphoenolpyruvate <=> 2-phospho-D-glycerate  (intracellular)
   Genes: eno [HMPREF0573_10452] or MetaCyc_GH17_466_MONOMER

9. 3-Phosphoserine:2-oxoglutarate aminotransferase, EC 2.6.1.52
   2-oxoglutarate + O-phospho-L-serine <=> 3-phospho-hydroxypyruvate + L-glutamate  (intracellular)
   Genes: serC [HMPREF0573_10491] or MetaCyc_GH17_512_MONOMER

10. O-phospho-L-serine phosphohydrolase, EC 3.1.3.2, 3.1.3.26, 3.1.3.3, 3.1.3.8
   H2O + O-phospho-L-serine <=> L-serine + phosphate  (intracellular)
   Genes: serB [HMPREF0573_11585] or MetaCyc_GH17_1634_MONOMER

11. 5,10-Methylenetetrahydrofolate:glycine hydroxymethyltransferase, EC 2.1.2.1
   (6R)-5,10-methylenetetrahydrofolate + H2O + glycine <=> L-serine + (6S)-5,6,7,8-tetrahydrofolate  (intracellular)
   Genes: glyA [HMPREF0573_10173] or MetaCyc_GH17_180_MONOMER

12. 5,10-methylenetetrahydromethanopterin:glycine hydroxymethyltransferase, EC 2.1.2.-, 2.1.2.1
   H2O + glycine + 5,10-methylenetetrahydromethanopterin(3-) <=> L-serine + 5,6,7,8-tetrahydromethanopterin(3-)  (intracellular)
   Genes: glyA [HMPREF0573_10173]

13. L-Serine:glyoxylate aminotransferase, EC 2.6.1.45
   L-serine + glyoxylate <=> glycine + 3-hydroxypyruvate  (intracellular)
   Genes: glyA [HMPREF0573_10173]

14. acetyl-CoA:phosphate acetyltransferase, EC 2.3.1.8
   CoA + acetyl phosphate(2-) <=> acetyl-CoA(4-) + phosphate  (intracellular)
   Genes: pta [HMPREF0573_10221] or MetaCyc_GH17_230_MONOMER

15. pyruvate:ferredoxin 2-oxidoreductase (CoA-acetylating), EC 1.2.7.-, 1.2.7.1
   H(+) + CO(2) + reduced ferredoxin + acetyl-CoA(4-) <=> CoA + oxidized ferredoxin + pyruvate  (intracellular)
   Genes: HMPREF0573_RS03545 [HMPREF0573_10718] or HMPREF0573_RS03550 [HMPREF0573_10719] or HMPREF0573_RS03555 [HMPREF0573_10720] or HMPREF0573_RS01460 [HMPREF0573_10300] or lpdA [HMPREF0573_11606] or HMPREF0573_RS05550 [HMPREF0573_11133] or MetaCyc_GH17_749_MONOMER or MetaCyc_GH17_750_MONOMER or MetaCyc_GH17_751_MONOMER

16. ATP:pyruvate,water phosphotransferase, EC 2.7.9.2
   H2O + pyruvate + ATP <=> 2 H(+) + AMP + phosphoenolpyruvate + phosphate  (intracellular)
   Genes: pyk [HMPREF0573_10628] or MetaCyc_GH17_435_MONOMER

17. phosphate:oxaloacetate carboxy-lyase (adding phosphate;phosphoenolpyruvate-forming), EC 4.1.1.31
   H(+) + oxaloacetate + phosphate <=> CO(2) + H2O + phosphoenolpyruvate  (intracellular)
   Genes: HMPREF0573_RS03950 [HMPREF0573_10801]

18. ATP:acetate phosphotransferase, EC 2.7.2.1, 2.7.2.15
   acetyl phosphate(2-) + ADP <=> acetate + ATP  (intracellular)
   Genes: HMPREF0573_RS01115 [HMPREF0573_10222] or MetaCyc_GH17_231_MONOMER

Genes: fbaA, HMPREF0573_RS04745, MetaCyc_GH17_556_MONOMER, MetaCyc_GH17_998_MONOMER, eno, MetaCyc_GH17_466_MONOMER, HMPREF0573_RS04040, HMPREF0573_RS06610, HMPREF0573_RS07810, MetaCyc_GH17_576_MONOMER, MetaCyc_GH17_852_MONOMER, MetaCyc_GH17_1398_MONOMER, MetaCyc_GH17_1647_MONOMER, HMPREF0573_RS01315, MetaCyc_GH17_280_MONOMER, MetaCyc_GH17_999_MONOMER, HMPREF0573_RS03545, HMPREF0573_RS03550, HMPREF0573_RS03555, HMPREF0573_RS01460, lpdA, HMPREF0573_RS05550, MetaCyc_GH17_749_MONOMER, MetaCyc_GH17_750_MONOMER, MetaCyc_GH17_751_MONOMER, HMPREF0573_RS01305, MetaCyc_GH17_278_MONOMER, HMPREF0573_RS03145, serA, MetaCyc_GH17_661_MONOMER, MetaCyc_GH17_1617_MONOMER, serC, MetaCyc_GH17_512_MONOMER, serB, MetaCyc_GH17_1634_MONOMER, glyA, MetaCyc_GH17_180_MONOMER, pta, MetaCyc_GH17_230_MONOMER, HMPREF0573_RS01115, MetaCyc_GH17_231_MONOMER, dhaL, MetaCyc_GH17_190_MONOMER, HMPREF0573_RS03950, pyk, MetaCyc_GH17_435_MONOMER, MetaCyc_GH17_651_MONOMER

Subsystem: Methane metabolism